C_acetobutylicum (DriesClose/Validation-PaRMMoSaHN): L-leucine degradation III
Organism: an organism or community that the file does not name
21 reactions and 10 genes.

reaction | equation | compartment | EC | gene rule | PMID
rxn00543_c0: Ethanol:NAD+ oxidoreductase | NAD + Ethanol <=> H+ + NADH + Acetaldehyde | cytosol | 1.1.1.1 | BCPNCO_17245 or BCPNCO_19285 or BCPNCO_19935 | -
rxn00763_c0: Glycerol:NAD+ oxidoreductase | NAD + Glycerol <=> H+ + NADH + D-Glyceraldehyde | cytosol | 1.1.1.1 | BCPNCO_10105 or BCPNCO_17245 or BCPNCO_19285 or BCPNCO_19935 | -
rxn00806_c0: L-Leucine:2-oxoglutarate aminotransferase | 2-Oxoglutarate + L-Leucine <=> L-Glutamate + 4MOP | cytosol | 2.6.1.42 | BCPNCO_07695 | -
rxn00903_c0: L-Valine:2-oxoglutarate aminotransferase | 2-Oxoglutarate + L-Valine <=> L-Glutamate + 3-Methyl-2-oxobutanoate | cytosol | 2.6.1.42 | BCPNCO_07695 | -
rxn01575_c0: L-Isoleucine:2-oxoglutarate aminotransferase | 2-Oxoglutarate + L-Isoleucine <=> L-Glutamate + 3MOP | cytosol | 2.6.1.42 | BCPNCO_07695 | -
rxn02748_c0: (3S)-3-Methyl-2-oxopentanoate carboxy-lyase | H+ + 3MOP => CO2 + 2-Methylbutanal | cytosol | 4.1.1.72 | BCPNCO_19235 | -
rxn01530_c0: Retinol:NAD+ oxidoreductase | NAD + Retinol <=> H+ + NADH + Retinal | cytosol | 1.1.1.1 | BCPNCO_17050 or BCPNCO_17245 or BCPNCO_19285 or BCPNCO_19935 | -
rxn01710_c0: Propane-1,3-diol:NAD+ 1-oxidoreductase | H+ + NADH + Propanal <=> NAD + Optal | cytosol | 1.1.1.1 | BCPNCO_16855 or BCPNCO_16860 or BCPNCO_17245 or BCPNCO_19285 or BCPNCO_19415 or BCPNCO_19935 | -
rxn01902_c0: Phenylethylalcohol:NAD+ oxidoreductase | NAD + 2-phenylethanol <=> H+ + NADH + alpha-Tolualdehyde | cytosol | 1.1.1.1 | BCPNCO_17245 or BCPNCO_19285 or BCPNCO_19935 | -
rxn02996_c0: 4-Hydroxyphenylethanol:NAD+ oxidoreductase | NAD + Tyrosol <=> H+ + NADH + 4-Hydroxyphenylacetaldehyde | cytosol | 1.1.1.1 | BCPNCO_17245 or BCPNCO_19285 or BCPNCO_19935 | -
rxn03282_c0: rxn03282 | NAD + 5beta-Cholestane-3alpha,7alpha,26-triol <=> H+ + NADH + 3alpha,7alpha-Dihydroxy-5beta-cholestan-26-al | cytosol | 1.1.1.1 | BCPNCO_17245 or BCPNCO_19285 or BCPNCO_19935 | -
rxn03333_c0: 3,4-Dihydroxyphenylethyleneglycol:NAD+ oxidoreductase | NAD + 3,4-Dihydroxyphenylethyleneglycol <=> H+ + NADH + 3,4-Dihydroxymandelaldehyde | cytosol | 1.1.1.1 | BCPNCO_17245 or BCPNCO_19285 or BCPNCO_19935 | -
rxn03955_c0: 3-Methylbutanol:NAD(P) oxidoreductase | NAD + Isoamyl alcohol <=> H+ + NADH + 3-Methylbutanal | cytosol | 1.1.1.1 | BCPNCO_17245 or BCPNCO_19285 or BCPNCO_19935 | -
rxn04726_c0: 1-hydroxymethylnaphthalene:NAD+ oxidoreductase | NAD + 1-Naphthalenemethanol <=> H+ + NADH + 1-Naphthaldehyde | cytosol | 1.1.1.1 | BCPNCO_17245 or BCPNCO_19285 or BCPNCO_19935 | -
rxn04736_c0: (2-naphthyl)methanol:NAD+ oxidoreductase | NAD + (2-Naphthyl)methanol <=> H+ + NADH + 2-Naphthaldehyde | cytosol | 1.1.1.1 | BCPNCO_17245 or BCPNCO_19285 or BCPNCO_19935 | -
rxn04908_c0: Trichloroethanol:NAD+ oxidoreductase | H+ + NADH + Chloral hydrate => H2O + NAD + Trichloroethanol | cytosol | 1.1.1.1 | BCPNCO_17245 or BCPNCO_19285 or BCPNCO_19935 | -
rxn11809_c0: alcophosphamide:NAD+ oxidoreductase | H+ + NADH + Aldophosphamide <=> NAD + Alcophosphamide | cytosol | 1.1.1.1 | BCPNCO_17245 or BCPNCO_19285 or BCPNCO_19935 | -
rxn11834_c0: 2-phenyl-1,3-propanediol monocarbamate:NAD+ oxidoreductase | NAD + 2-Phenyl-1,3-propanediol monocarbamate <=> H+ + NADH + 3-Carbamoyl-2-phenylpropionaldehyde | cytosol | 1.1.1.1 | BCPNCO_17245 or BCPNCO_19285 or BCPNCO_19935 | -
rxn11838_c0: 4-hydroxy-5-phenyltetrahydro-1,3-oxazin-2-one:NAD+ oxidoreductase | NAD + 4-Hydroxy-5-phenyltetrahydro-1,3-oxazin-2-one <=> H+ + NADH + 5-Phenyl-1,3-oxazinane-2,4-dione | cytosol | 1.1.1.1 | BCPNCO_17245 or BCPNCO_19285 or BCPNCO_19935 | -
rxn14054_c0: trans-3-Chloro-2-propene-1-ol:NAD+ oxidoreductase | NAD + trans-3-Chloro-2-propene-1-ol <=> H+ + NADH + 3-Chloroallyl aldehyde | cytosol | 1.1.1.1 | BCPNCO_17245 or BCPNCO_19285 or BCPNCO_19935 | -
rxn14089_c0: cis-3-Chloro-2-propene-1-ol:NAD+ oxidoreductase | NAD + cis-3-Chloro-2-propene-1-ol <=> H+ + NADH + cis-3-Chloroallyl aldehyde | cytosol | 1.1.1.1 | BCPNCO_17245 or BCPNCO_19285 or BCPNCO_19935 | -